One subsystem of Path2Models BMID000000142454, a genome-scale metabolic model of Escherichia coli O44:H18 (strain 042 / EAEC): 20 reactions and 42 genes.
The model assigns no subsystems; reactions are grouped by the KEGG pathway of their KEGG reaction, so a group may be only a fragment of its pathway. Arrows are two-way because the pipeline did not curate directions.

- D-fructofuranose 1,6-bisphosphate(4-) <=> D-glyceraldehyde 3-phosphate + glycerone phosphate in the intracellular. D-fructose-1,6-bisphosphate D-glyceraldehyde-3-phosphate-lyase (glycerone-phosphate-forming) (EC 4.1.2.13), encoded by EC042_2329 or EC042_3134 or MetaCyc_GCV7_1660_MONOMER or MetaCyc_GCV7_2359_MONOMER or MetaCyc_GCV7_3171_MONOMER.
- H(+) + NADH(2-) + 3-phosphonato-D-glyceroyl phosphate(4-) <=> D-glyceraldehyde 3-phosphate + NAD(+) + phosphate in the intracellular. D-glyceraldehyde-3-phosphate:NAD+ oxidoreductase (phosphorylating) (EC 1.2.1.12, 1.2.1.13, 1.2.1.59), encoded by EC042_1547 or EC042_1945 or MetaCyc_GCV7_1561_MONOMER or MetaCyc_GCV7_1958_MONOMER.
- glycerone phosphate <=> D-glyceraldehyde 3-phosphate in the intracellular. D-glyceraldehyde-3-phosphate aldose-ketose-isomerase (EC 5.3.1.1), encoded by EC042_4293 or MetaCyc_GCV7_4352_MONOMER.
- sedoheptulose 7-phosphate(2-) + D-glyceraldehyde 3-phosphate <=> D-xylulose 5-phosphate(2-) + D-ribose 5-phosphate in the intracellular. Sedoheptulose-7-phosphate:D-glyceraldehyde-3-phosphate glycolaldehyde transferase (EC 2.2.1.1), encoded by EC042_2664 or EC042_3144 or MetaCyc_GCV7_2696_MONOMER or MetaCyc_GCV7_3181_MONOMER.
- D-ribulose 5-phosphate(2-) <=> D-ribose 5-phosphate in the intracellular. D-ribose-5-phosphate aldose-ketose-isomerase (EC 5.3.1.20, 5.3.1.6), encoded by EC042_3124 or EC042_4457 or MetaCyc_GCV7_3161_MONOMER.
- D-xylulose 5-phosphate(2-) <=> D-ribulose 5-phosphate(2-) in the intracellular. D-Ribulose-5-phosphate 3-epimerase (EC 5.1.3.1), encoded by EC042_3647 or MetaCyc_GCV7_3691_MONOMER.
- H(+) + D-ribulose 1,5-bisphosphate(4-) + ADP <=> D-ribulose 5-phosphate(2-) + ATP in the intracellular. ATP:D-ribulose-5-phosphate 1-phosphotransferase (EC 2.7.1.19), encoded by EC042_3617 or MetaCyc_GCV7_3661_MONOMER.
- D-xylulose 5-phosphate(2-) + D-erythrose 4-phosphate(2-) <=> D-glyceraldehyde 3-phosphate + beta-D-fructofuranose 6-phosphate(2-) in the intracellular. D-Fructose 6-phosphate:D-glyceraldehyde-3-phosphate glycolaldehyde transferase (EC 2.2.1.1), encoded by EC042_2664 or EC042_3144 or MetaCyc_GCV7_2696_MONOMER or MetaCyc_GCV7_3181_MONOMER.
- H(+) + 3-phosphonato-D-glyceroyl phosphate(4-) + NADPH <=> NADP(+) + D-glyceraldehyde 3-phosphate + phosphate in the intracellular. D-glyceraldehyde-3-phosphate:NADP+ oxidoreductase (phosphorylating) (EC 1.2.1.13, 1.2.1.59), encoded by EC042_1547 or EC042_1945.
- CO(2) + pyruvate + NADPH <=> NADP(+) + (S)-malate in the intracellular. (S)-Malate:NADP+ oxidoreductase(oxaloacetate-decarboxylating) (EC 1.1.1.38, 1.1.1.39, 1.1.1.40, 4.1.1.3), encoded by EC042_2662 or MetaCyc_GCV7_2694_MONOMER.
- H(+) + NADH(2-) + oxaloacetate <=> NAD(+) + (S)-malate in the intracellular. (S)-malate:NAD+ oxidoreductase (EC 1.1.1.299, 1.1.1.37, 1.1.1.38), encoded by EC042_3521 or MetaCyc_GCV7_3558_MONOMER.
- NAD(+) + (S)-malate <=> NADH(2-) + CO(2) + pyruvate in the intracellular. (S)-malate:NAD+ oxidoreductase (decarboxylating) (EC 1.1.1.38, 1.1.1.39, 1.1.1.40, 4.1.1.3), encoded by EC042_1612 or EC042_2662 or MetaCyc_GCV7_1623_MONOMER.
- CO(2) + ADP + phosphoenolpyruvate <=> ATP + oxaloacetate in the intracellular. ATP:oxaloacetate carboxy-lyase (transphosphorylating;phosphoenolpyruvate-forming) (EC 4.1.1.49), encoded by EC042_3664 or EC042_4331 or MetaCyc_GCV7_3708_MONOMER.
- H(+) + oxaloacetate + phosphate <=> CO(2) + H2O + phosphoenolpyruvate in the intracellular. phosphate:oxaloacetate carboxy-lyase (adding phosphate;phosphoenolpyruvate-forming) (EC 4.1.1.31), encoded by EC042_4331 or EC042_3664.
- H(+) + oxaloacetate + NADPH <=> NADP(+) + (S)-malate in the intracellular. (S)-malate:NADP+ oxidoreductase (EC 1.1.1.299, 1.1.1.82), encoded by EC042_3521.
- oxaloacetate + L-glutamate <=> 2-oxoglutarate + L-aspartate(1-) in the intracellular. L-Aspartate:2-oxoglutarate aminotransferase (EC 2.6.1.1), encoded by EC042_2531 or MetaCyc_GCV7_1028_MONOMER.
- pyruvate + L-glutamate <=> 2-oxoglutarate + L-alanine zwitterion in the intracellular. L-Alanine:2-oxoglutarate aminotransferase (EC 2.6.1.2), encoded by EC042_2531.
- H2O + D-fructofuranose 1,6-bisphosphate(4-) <=> beta-D-fructofuranose 6-phosphate(2-) + phosphate in the intracellular. D-Fructose-1,6-bisphosphate 1-phosphohydrolase (EC 3.1.3.11), encoded by EC042_4299 or EC042_4710 or EC042_1888 or EC042_4290 or MetaCyc_GCV7_3176_MONOMER or MetaCyc_GCV7_4358_MONOMER or MetaCyc_GCV7_4767_MONOMER.
- D-erythrose 4-phosphate(2-) + glycerone phosphate <=> sedoheptulose 1,7-bisphosphate(4-) in the intracellular. Sedoheptulose 1,7-bisphosphate D-glyceraldehyde-3-phosphate-lyase (EC 4.1.2.-, 4.1.2.13), encoded by EC042_2329 or EC042_3134.
- 3-phosphonato-D-glyceroyl phosphate(4-) + ADP <=> 3-phospho-D-glycerate + ATP in the intracellular. ATP:3-phospho-D-glycerate 1-phosphotransferase (EC 2.7.2.3), encoded by EC042_3135 or MetaCyc_GCV7_3172_MONOMER.

Genes: EC042_2329, EC042_3134, MetaCyc_GCV7_1660_MONOMER, MetaCyc_GCV7_2359_MONOMER, MetaCyc_GCV7_3171_MONOMER, EC042_1547, EC042_1945, MetaCyc_GCV7_1561_MONOMER, MetaCyc_GCV7_1958_MONOMER, EC042_4293, MetaCyc_GCV7_4352_MONOMER, EC042_4299, EC042_4710, EC042_1888, EC042_4290, MetaCyc_GCV7_3176_MONOMER, MetaCyc_GCV7_4358_MONOMER, MetaCyc_GCV7_4767_MONOMER, EC042_3135, MetaCyc_GCV7_3172_MONOMER, EC042_3664, EC042_4331, MetaCyc_GCV7_3708_MONOMER, EC042_3521, MetaCyc_GCV7_3558_MONOMER, EC042_2664, EC042_3144, MetaCyc_GCV7_2696_MONOMER, MetaCyc_GCV7_3181_MONOMER, EC042_3124, EC042_4457, MetaCyc_GCV7_3161_MONOMER, EC042_3647, MetaCyc_GCV7_3691_MONOMER, EC042_2531, EC042_1612, EC042_2662, MetaCyc_GCV7_1623_MONOMER, MetaCyc_GCV7_2694_MONOMER, EC042_3617, MetaCyc_GCV7_3661_MONOMER, MetaCyc_GCV7_1028_MONOMER

Subsystem: Carbon fixation in photosynthetic organisms